A KEGG organism pathway
Organism: Microcella daejeonensis (Prokaryotes > Bacteria > Actinomycetota > Microcella) (part 6 of 6)
The steps and any description are KEGG's general ones. This genome's genes are matched to them by orthology.

## Further reactions
* Maltodextrin <=> Maltose. Maltodextrin + H2O <=> Maltose (R11262, EC 3.2.1.1). Catalysed by maltose alpha-D-glucosyltransferase / alpha-amylase: treS.
* Maltose <=> D-Glucose. Maltose + H2O <=> 2 D-Glucose (R00028, EC 3.2.1.20). Catalysed by alpha-glucosidase: OVN18_03295, OVN18_06165.
* Maltose <=> alpha,alpha-Trehalose (R01557, EC 5.4.99.16). Catalysed by maltose alpha-D-glucosyltransferase / alpha-amylase: treS.
* Maltose <=> alpha-Maltose 1-phosphate. ATP + Maltose <=> ADP + alpha-Maltose 1-phosphate (R09945, EC 2.7.1.175). Catalysed by maltokinase: OVN18_10635.
* Naringenin <=> Naringenin 7-O-beta-D-glucoside. Naringenin 7-O-beta-D-glucoside + H2O <=> Naringenin + beta-D-Glucose (R13081, EC 3.2.1.21). Catalysed by beta-glucosidase: OVN18_03080, OVN18_05915.
* (S)-4-Hydroxymandelonitrile <=> Dhurrin. Dhurrin + H2O <=> (S)-4-Hydroxymandelonitrile + beta-D-Glucose (R10035, EC 3.2.1.21). Catalysed by beta-glucosidase: OVN18_03080, OVN18_05915.
* Reduced FMN <=> FMN. Reduced FMN + NADP+ <=> FMN + NADPH + H+ (R05706, EC 1.5.1.38). Catalysed by FMN reductase: msuE.
* L-Ribulose 5-phosphate <=> L-Ribulose. ATP + L-Ribulose <=> ADP + L-Ribulose 5-phosphate (R02439, EC 2.7.1.16). Catalysed by L-ribulokinase: araB.
* 5,6,7,8-Tetrahydromethanopterin + Formaldehyde <=> 5,10-Methylenetetrahydromethanopterin. 5,6,7,8-Tetrahydromethanopterin + Formaldehyde <=> 5,10-Methylenetetrahydromethanopterin + H2O (R08058, EC 4.2.1.147). Catalysed by 5,6,7,8-tetrahydromethanopterin hydro-lyase: fae (OVN18_04980).
* 5-Oxoproline <=> L-Glutamate. ATP + 5-Oxoproline + 2 H2O <=> ADP + Orthophosphate + L-Glutamate (R00251, EC 3.5.2.9). Catalysed by 5-oxoprolinase (ATP-hydrolysing) subunit A: OVN18_07060.
* Propanoate <=> Propanoyl-CoA. ATP + Propanoate + CoA <=> AMP + Diphosphate + Propanoyl-CoA (R00925, EC 6.2.1.1). Catalysed by acetyl-CoA synthetase: OVN18_06115, acs.
* Propanoate <=> Propanoyl phosphate. ATP + Propanoate <=> ADP + Propanoyl phosphate (R01353, EC 2.7.2.1). Catalysed by acetate kinase: OVN18_03010.
* D-Tagatose 6-phosphate <=> D-Tagatose 1,6-bisphosphate. D-Tagatose 6-phosphate + ATP <=> D-Tagatose 1,6-bisphosphate + ADP (R03236, EC 2.7.1.11). Catalysed by 6-phosphofructokinase 2: OVN18_05655; ATP-dependent phosphofructokinase / diphosphate-dependent phosphofructokinase: OVN18_05235.
* D-Tagatose 6-phosphate <=> D-Tagatose 1,6-bisphosphate. CTP + D-Tagatose 6-phosphate <=> CDP + D-Tagatose 1,6-bisphosphate (R03237, EC 2.7.1.11). Catalysed by 6-phosphofructokinase 2: OVN18_05655.
* D-Tagatose 6-phosphate <=> D-Tagatose 1,6-bisphosphate. UTP + D-Tagatose 6-phosphate <=> UDP + D-Tagatose 1,6-bisphosphate (R03238, EC 2.7.1.11). Catalysed by 6-phosphofructokinase 2: OVN18_05655.
* D-Tagatose 6-phosphate <=> D-Tagatose 1,6-bisphosphate. ITP + D-Tagatose 6-phosphate <=> IDP + D-Tagatose 1,6-bisphosphate (R03239, EC 2.7.1.11). Catalysed by 6-phosphofructokinase 2: OVN18_05655.
* myo-Inositol 4-phosphate <=> myo-Inositol. myo-Inositol 4-phosphate + H2O <=> myo-Inositol + Orthophosphate (R01186, EC 3.1.3.25). Catalysed by myo-inositol-1(or 4)-monophosphatase: OVN18_03310.
* Glycerone <=> Glycerone phosphate. Phosphoenolpyruvate + Glycerone <=> Pyruvate + Glycerone phosphate (R01012, EC 2.7.1.121). Catalysed by phosphoenolpyruvate---glycerone phosphotransferase subunit DhaK: dhaK (OVN18_06920); phosphoenolpyruvate---glycerone phosphotransferase subunit DhaL: dhaL (OVN18_06925).
* Agmatine <=> N-Carbamoylputrescine. Agmatine + H2O <=> N-Carbamoylputrescine + Ammonia (R01416, EC 3.5.3.12). Catalysed by agmatine deiminase: OVN18_07545.
* 4-Aminobutyraldehyde <=> 4-Aminobutanoate. 4-Aminobutyraldehyde + NADP+ + H2O <=> 4-Aminobutanoate + NADPH + H+ (R01986, EC 1.2.1.3). Catalysed by aldehyde dehydrogenase (NAD+): OVN18_10910.
* 4-Aminobutyraldehyde <=> 4-Aminobutanoate. 4-Aminobutyraldehyde + NAD+ + H2O <=> 4-Aminobutanoate + NADH + H+ (R02549, EC 1.2.1.3). Catalysed by aldehyde dehydrogenase (NAD+): OVN18_10910.
* Putrescine <=> N-Acetylputrescine. Acetyl-CoA + Putrescine <=> CoA + N-Acetylputrescine (R01154, EC 2.3.1.57). Catalysed by diamine N-acetyltransferase: OVN18_06965.
* L-Glutamate 5-semialdehyde <=> L-Glutamate. L-Glutamate 5-semialdehyde + NAD+ + H2O <=> L-Glutamate + NADH + H+ (R00245, EC 1.2.1.88). Catalysed by RHH-type transcriptional regulator, proline utilization regulon repressor / proline dehydrogenase / delta 1-pyrroline-5-carboxylate dehydrogenase: OVN18_05295.
* D-Galactose <=> D-Tagatose (R13545, EC 5.3.1.4). Catalysed by L-arabinose isomerase: araA, OVN18_05520.
* UDP-L-arabinose <=> UDP-L-arabinofuranose (R09009, EC 5.4.99.9). Catalysed by UDP-galactopyranose mutase: glf.
* Arabinan <=> L-Arabinose. Arabinan + H2O <=> Arabinan + L-Arabinose (R01762, EC 3.2.1.55). Catalysed by alpha-L-arabinofuranosidase: OVN18_03050.
* Raffinose <=> Sucrose. Raffinose + H2O <=> D-Galactose + Sucrose (R01103, EC 3.2.1.22). Catalysed by alpha-galactosidase: OVN18_12165.
* Melibiose <=> D-Glucose. Melibiose + H2O <=> D-Galactose + D-Glucose (R01101, EC 3.2.1.22). Catalysed by alpha-galactosidase: OVN18_12165.
* D-Gal alpha 1->6D-Gal alpha 1->6D-Glucose <=> D-Galactose. D-Gal alpha 1->6D-Gal alpha 1->6D-Glucose + H2O <=> D-Galactose + Melibiose (R05549, EC 3.2.1.22). Catalysed by alpha-galactosidase: OVN18_12165.
* Raffinose <=> Stachyose. Stachyose + H2O <=> Raffinose + D-Galactose (R03634, EC 3.2.1.22). Catalysed by alpha-galactosidase: OVN18_12165.
* sn-Glycerol 3-phosphate <=> Glycerol. sn-Glycerol 3-phosphate + H2O <=> Glycerol + Orthophosphate (R00841, EC 3.1.3.21). Catalysed by glycerol-1-phosphatase: OVN18_00200.
* sn-Glycerol 3-phosphate <=> Glycerone phosphate. sn-Glycerol 3-phosphate + NAD+ <=> Glycerone phosphate + NADH + H+ (R00842, EC 1.1.1.94). Catalysed by glycerol-3-phosphate dehydrogenase (NAD(P)+): OVN18_01335.
* sn-Glycerol 3-phosphate <=> Glycerone phosphate. sn-Glycerol 3-phosphate + NADP+ <=> Glycerone phosphate + NADPH + H+ (R00844, EC 1.1.1.94). Catalysed by glycerol-3-phosphate dehydrogenase (NAD(P)+): OVN18_01335.
* sn-Glycerol 3-phosphate <=> Glycerol. ATP + Glycerol <=> ADP + sn-Glycerol 3-phosphate (R00847, EC 2.7.1.30). Catalysed by glycerol kinase: glpK (OVN18_02615).
* sn-Glycerol 3-phosphate <=> Glycerone phosphate. sn-Glycerol 3-phosphate + FAD <=> Glycerone phosphate + FADH2 (R00848, EC 1.1.5.3). Catalysed by glycerol-3-phosphate dehydrogenase: OVN18_02625.
* 1,2-Diacyl-sn-glycerol <=> Phosphatidate. ATP + 1,2-Diacyl-sn-glycerol <=> ADP + Phosphatidate (R02240, EC 2.7.1.107). Catalysed by diacylglycerol kinase (ATP): OVN18_01470.
* N-Acetyl-D-glucosamine 6-phosphate <=> D-Glucosamine 6-phosphate. N-Acetyl-D-glucosamine 6-phosphate + H2O <=> D-Glucosamine 6-phosphate + Acetate (R02059, EC 3.5.1.25). Catalysed by N-acetylglucosamine-6-phosphate deacetylase: nagA (OVN18_07010).
* Lactosylceramide <=> Globotriaosylceramide. H2O + Globotriaosylceramide <=> D-Galactose + Lactosylceramide (R05961, EC 3.2.1.22). Catalysed by alpha-galactosidase: OVN18_12165.
* CDP-diacylglycerol <=> Phosphatidylglycerophosphate. CDP-diacylglycerol + sn-Glycerol 3-phosphate <=> CMP + Phosphatidylglycerophosphate (R01801, EC 2.7.8.5). Catalysed by CDP-diacylglycerol---glycerol-3-phosphate 3-phosphatidyltransferase: pgsA (OVN18_00420).
* CDP-diacylglycerol + Phosphatidylglycerol <=> Cardiolipin. Phosphatidylglycerol + CDP-diacylglycerol <=> Cardiolipin + CMP (R02030, EC 2.7.8.41). Catalysed by cardiolipin synthase (CMP-forming): OVN18_12750.
* Cardiolipin <=> Phosphatidylglycerol. 2 Phosphatidylglycerol <=> Cardiolipin + Glycerol (R07390, EC 2.7.8.-). Catalysed by cardiolipin synthase A/B: cls (OVN18_03330).
* D-Glucose 6-phosphate <=> D-Glucose. ATP + D-Glucose <=> ADP + D-Glucose 6-phosphate (R00299, EC 2.7.1.2). Catalysed by glucokinase: OVN18_10895, OVN18_12705.
* D-Glucose 6-phosphate <=> D-Fructose 6-phosphate (R00771, EC 5.3.1.9). Catalysed by glucose-6-phosphate isomerase: OVN18_12005.
* D-Ornithine <=> D-Arginine. D-Arginine + H2O <=> D-Ornithine + Urea (R02458, EC 3.5.3.10). Catalysed by guanidinobutyrase / D-arginase: speB (OVN18_01855), speB (OVN18_05825).
* Glutathione <=> Cys-Gly. Glutathione + H2O <=> Cys-Gly + L-Glutamate (R00494, EC 3.4.19.13). Catalysed by gamma-glutamyltranspeptidase / glutathione hydrolase: OVN18_08490.
* Cys-Gly <=> Glycine + L-Cysteine. Cys-Gly + H2O <=> L-Cysteine + Glycine (R00899, EC 3.4.11.1, 3.4.11.2). Catalysed by leucyl aminopeptidase: OVN18_11365; aminopeptidase N: pepN (OVN18_09950).
* Glutathione <=> (5-L-Glutamyl)-L-amino acid. Glutathione + L-Amino acid <=> Cys-Gly + (5-L-Glutamyl)-L-amino acid (R01262, EC 2.3.2.2). Catalysed by gamma-glutamyltranspeptidase / glutathione hydrolase: OVN18_08490.
* R-S-Glutathione <=> R-S-Cysteinylglycine. R-S-Glutathione + H2O <=> R-S-Cysteinylglycine + L-Glutamate (R03916, EC 2.3.2.2). Catalysed by gamma-glutamyltranspeptidase / glutathione hydrolase: OVN18_08490.
* R-S-Cysteinylglycine <=> S-Substituted L-cysteine. R-S-Cysteinylglycine + H2O <=> S-Substituted L-cysteine + Glycine (R04951, EC 3.4.11.1, 3.4.11.2). Catalysed by leucyl aminopeptidase: OVN18_11365; aminopeptidase N: pepN.
* L-Fucose <=> L-Fucono-1,5-lactone. L-Fucose + NAD+ <=> L-Fucono-1,5-lactone + NADH + H+ (R08926, EC 1.1.1.122). Catalysed by D-threo-aldose 1-dehydrogenase: OVN18_05540.
* ITP <=> IMP. ITP + H2O <=> IMP + Diphosphate (R00720, EC 3.6.1.66). Catalysed by XTP/dITP diphosphohydrolase: rdgB.
* ITP <=> IDP. ATP + IDP <=> ADP + ITP (R00722, EC 2.7.4.6). Catalysed by nucleoside-diphosphate kinase: ndk.
* Ethanol <=> Acetaldehyde. Ethanol + NADP+ <=> Acetaldehyde + NADPH + H+ (R00746, EC 1.1.1.2). Catalysed by alcohol dehydrogenase (NADP+): OVN18_04865.
* Dolichyl phosphate D-mannose <=> GDP-mannose + Dolichyl phosphate. GDP-mannose + Dolichyl phosphate <=> GDP + Dolichyl phosphate D-mannose (R01009, EC 2.4.1.83). Catalysed by dolichol-phosphate mannosyltransferase: OVN18_03870, OVN18_12345.
* D-Ribose <=> D-Ribose 5-phosphate. ATP + D-Ribose <=> ADP + D-Ribose 5-phosphate (R01051, EC 2.7.1.15). Catalysed by ribokinase: OVN18_08800.
* O-Acetyl-L-homoserine <=> L-Homocysteine. O-Acetyl-L-homoserine + Hydrogen sulfide <=> L-Homocysteine + Acetate (R01287, EC 2.5.1.49). Catalysed by O-acetylhomoserine (thiol)-lyase: OVN18_07965, OVN18_10110.
* D-Xylose <=> D-Xylulose (R01432, EC 5.3.1.5). Catalysed by xylose isomerase: xylA.
* D-Xylose <=> Xylitol. Xylitol + Oxygen <=> D-Xylose + Hydrogen peroxide (R07152, EC 1.1.3.41). Catalysed by alditol oxidase: OVN18_03055.
* Deoxycytidine <=> dCMP. dCMP + H2O <=> Deoxycytidine + Orthophosphate (R01664, EC 3.1.3.5). Catalysed by 5'-nucleotidase: OVN18_04220.
* Pyridoxal <=> Pyridoxine. Pyridoxine + NADP+ <=> Pyridoxal + NADPH + H+ (R01708, EC 1.1.1.65). Catalysed by pyridoxine 4-dehydrogenase: OVN18_02890.
* Pyridoxal <=> Pyridoxamine. Pyridoxamine + H2O + Oxygen <=> Pyridoxal + Ammonia + Hydrogen peroxide (R01710, EC 1.4.3.5). Catalysed by pyridoxamine 5'-phosphate oxidase: pdxH, OVN18_10075.
* Pyridoxal <=> Pyridoxine. Pyridoxine + Oxygen <=> Pyridoxal + Hydrogen peroxide (R01711, EC 1.4.3.5). Catalysed by pyridoxamine 5'-phosphate oxidase: pdxH, OVN18_10075.
* O-Acetyl-L-homoserine <=> L-Homoserine. Acetyl-CoA + L-Homoserine <=> CoA + O-Acetyl-L-homoserine (R01776, EC 2.3.1.31). Catalysed by homoserine O-acetyltransferase/O-succinyltransferase: OVN18_10105.
* O-Acetyl-L-homoserine <=> L-Homocysteine. O-Acetyl-L-homoserine + Thiosulfate + Thioredoxin + H+ <=> L-Homocysteine + Sulfite + Thioredoxin disulfide + Acetate (R02026). Catalysed by cystathionine gamma-synthase: OVN18_03125; O-acetylhomoserine (thiol)-lyase: OVN18_07965, OVN18_10110.
* Imidazole-4-acetaldehyde <=> Imidazole-4-acetate. Imidazole-4-acetaldehyde + NAD+ + H2O <=> Imidazole-4-acetate + NADH + H+ (R04065, EC 1.2.1.3). Catalysed by aldehyde dehydrogenase (NAD+): OVN18_10910.
* D-Mannitol 1-phosphate <=> D-Fructose 6-phosphate. D-Mannitol 1-phosphate + NAD+ <=> D-Fructose 6-phosphate + NADH + H+ (R00758, EC 1.1.1.17). Catalysed by mannitol-1-phosphate 5-dehydrogenase: OVN18_07800.
* Nicotinamide-beta-riboside <=> Nicotinamide. Nicotinamide-beta-riboside + Orthophosphate <=> Nicotinamide + alpha-D-Ribose 1-phosphate (R02294, EC 2.4.2.1). Catalysed by purine-nucleoside phosphorylase: OVN18_02485.
* Nicotinamide-beta-riboside <=> Nicotinamide D-ribonucleotide. Nicotinamide D-ribonucleotide + H2O <=> Nicotinamide-beta-riboside + Orthophosphate (R02323, EC 3.1.3.5). Catalysed by 5'-nucleotidase: OVN18_04220.
* Nicotinamide D-ribonucleotide <=> NAD+. NAD+ + H2O <=> AMP + Nicotinamide D-ribonucleotide (R00103, EC 3.6.1.22). Catalysed by NAD+ diphosphatase: nudC.
* Nicotinamide D-ribonucleotide <=> NAD+. ATP + Nicotinamide D-ribonucleotide <=> Diphosphate + NAD+ (R00137, EC 2.7.7.18). Catalysed by nicotinate-nucleotide adenylyltransferase: nadD.
* Nicotinamide D-ribonucleotide <=> Nicotinate D-ribonucleotide. Nicotinamide D-ribonucleotide + H2O <=> Nicotinate D-ribonucleotide + Ammonia (R02322, EC 3.5.1.42). Catalysed by nicotinamide-nucleotide amidase: OVN18_00415.
* L-Rhamnose <=> L-Rhamnulose (R02437, EC 5.3.1.14). Catalysed by L-rhamnose isomerase / sugar isomerase: rhaI (OVN18_05525).
* L-Rhamnulose <=> L-Rhamnulose 1-phosphate. ATP + L-Rhamnulose <=> ADP + L-Rhamnulose 1-phosphate (R03014, EC 2.7.1.5). Catalysed by rhamnulokinase: OVN18_05535.
* Deoxycytidine <=> Deoxyuridine. Deoxycytidine + H2O <=> Deoxyuridine + Ammonia (R02485, EC 3.5.4.5). Catalysed by cytidine deaminase: OVN18_02530.
* Deoxyuridine <=> dUMP. ATP + Deoxyuridine <=> ADP + dUMP (R02099, EC 2.7.1.21). Catalysed by thymidine kinase: OVN18_07075.
* Deoxyuridine <=> dUMP. dUMP + H2O <=> Deoxyuridine + Orthophosphate (R02102, EC 3.1.3.5). Catalysed by 5'-nucleotidase: OVN18_04220.
* Deoxyuridine <=> Uracil. Deoxyuridine + Orthophosphate <=> Uracil + 2-Deoxy-D-ribose 1-phosphate (R02484, EC 2.4.2.4, 2.4.2.1). Catalysed by thymidine phosphorylase: OVN18_02525; purine-nucleoside phosphorylase: OVN18_02485.
* Mannitol <=> D-Mannitol 1-phosphate. Protein N(pi)-phospho-L-histidine + Mannitol <=> Protein histidine + D-Mannitol 1-phosphate (R02704, EC 2.7.1.197). Catalysed by mannitol PTS system EIIA component: OVN18_07795; mannitol PTS system EIICBA or EIICB component: OVN18_07790.
* beta-D-Fructose 6-phosphate <=> alpha-D-Glucose 6-phosphate. alpha-D-Glucose 6-phosphate <=> beta-D-Fructose 6-phosphate (R02740, EC 5.3.1.9). Catalysed by glucose-6-phosphate isomerase: OVN18_12005.
* 2-Deoxy-D-ribose 5-phosphate <=> D-Glyceraldehyde 3-phosphate. 2-Deoxy-D-ribose 5-phosphate <=> D-Glyceraldehyde 3-phosphate + Acetaldehyde (R01066, EC 4.1.2.4). Catalysed by deoxyribose-phosphate aldolase: deoC (OVN18_10905).
* 2-Deoxy-D-ribose 5-phosphate <=> Deoxyribose. 2-Deoxy-D-ribose 5-phosphate + ADP <=> Deoxyribose + ATP (R02750, EC 2.7.1.15). Catalysed by ribokinase: OVN18_08800.
* 3-Oxoacyl-[acyl-carrier protein] <=> (3R)-3-Hydroxyacyl-[acyl-carrier protein]. (3R)-3-Hydroxyacyl-[acyl-carrier protein] + NADP+ <=> 3-Oxoacyl-[acyl-carrier protein] + NADPH + H+ (R02767, EC 1.1.1.100). Catalysed by 3-oxoacyl-[acyl-carrier protein] reductase: OVN18_05035, OVN18_08485, fabG.
* UDP-N-acetylmuramoyl-L-alanine <=> UDP-N-acetylmuramoyl-L-alanyl-D-glutamate. ATP + UDP-N-acetylmuramoyl-L-alanine + D-Glutamate <=> ADP + Orthophosphate + UDP-N-acetylmuramoyl-L-alanyl-D-glutamate (R02783, EC 6.3.2.9). Catalysed by UDP-N-acetylmuramoylalanine--D-glutamate ligase: murD (OVN18_12630).
* UDP-N-acetylmuramoyl-L-alanyl-gamma-D-glutamyl-L-lysine <=> UDPMurNAc(oyl-L-Ala-D-gamma-Glu-L-Lys-D-Ala-D-Ala). ATP + UDP-N-acetylmuramoyl-L-alanyl-gamma-D-glutamyl-L-lysine + D-Alanyl-D-alanine <=> ADP + Orthophosphate + UDPMurNAc(oyl-L-Ala-D-gamma-Glu-L-Lys-D-Ala-D-Ala) (R04573, EC 6.3.2.10). Catalysed by UDP-N-acetylmuramoyl-tripeptide--D-alanyl-D-alanine ligase: OVN18_01325.
* UDPMurNAc(oyl-L-Ala-D-gamma-Glu-L-Lys-D-Ala-D-Ala) <=> MurAc(oyl-L-Ala-D-gamma-Glu-L-Lys-D-Ala-D-Ala)-diphospho-undecaprenol. UDPMurNAc(oyl-L-Ala-D-gamma-Glu-L-Lys-D-Ala-D-Ala) + di-trans,poly-cis-Undecaprenyl phosphate <=> UMP + MurAc(oyl-L-Ala-D-gamma-Glu-L-Lys-D-Ala-D-Ala)-diphospho-undecaprenol (R05629, EC 2.7.8.13). Catalysed by phospho-N-acetylmuramoyl-pentapeptide-transferase: mraY.
* MurAc(oyl-L-Ala-D-gamma-Glu-L-Lys-D-Ala-D-Ala)-diphospho-undecaprenol <=> Undecaprenyl-diphospho-N-acetylmuramoyl-(N-acetylglucosamine)-L-alanyl-gamma-D-glutamyl-L-lysyl-D-alanyl-D-alanine. MurAc(oyl-L-Ala-D-gamma-Glu-L-Lys-D-Ala-D-Ala)-diphospho-undecaprenol + UDP-N-acetyl-alpha-D-glucosamine <=> Undecaprenyl-diphospho-N-acetylmuramoyl-(N-acetylglucosamine)-L-alanyl-gamma-D-glutamyl-L-lysyl-D-alanyl-D-alanine + UDP (R05662, EC 2.4.1.227). Catalysed by UDP-N-acetylglucosamine--N-acetylmuramyl-(pentapeptide) pyrophosphoryl-undecaprenol N-acetylglucosamine transferase: murG.
* XTP <=> Xanthosine 5'-phosphate. XTP + H2O <=> Xanthosine 5'-phosphate + Diphosphate (R02720, EC 3.6.1.66). Catalysed by XTP/dITP diphosphohydrolase: rdgB.
* Pantetheine <=> Pantetheine 4'-phosphate. ATP + Pantetheine <=> ADP + Pantetheine 4'-phosphate (R02971, EC 2.7.1.33). Catalysed by type I pantothenate kinase: coaA.
* 3-Mercaptolactate <=> Mercaptopyruvate. 3-Mercaptolactate + NAD+ <=> Mercaptopyruvate + NADH + H+ (R03104, EC 1.1.1.27). Catalysed by L-lactate dehydrogenase: OVN18_12785.
* UDP-N-acetylmuramoyl-L-alanine <=> UDP-N-acetylmuramate. ATP + UDP-N-acetylmuramate + L-Alanine <=> ADP + Orthophosphate + UDP-N-acetylmuramoyl-L-alanine (R03193, EC 6.3.2.8). Catalysed by UDP-N-acetylmuramate--alanine ligase: murC (OVN18_12615).
* O-Acetyl-L-homoserine <=> L-Cystathionine. O-Acetyl-L-homoserine + L-Cysteine <=> L-Cystathionine + Acetate (R03217, EC 2.5.1.48). Catalysed by cystathionine gamma-synthase: OVN18_03125.
* 4-Trimethylammoniobutanal <=> 4-Trimethylammoniobutanoate. 4-Trimethylammoniobutanal + NAD+ + H2O <=> 4-Trimethylammoniobutanoate + NADH + H+ (R03283, EC 1.2.1.3). Catalysed by aldehyde dehydrogenase (NAD+): OVN18_10910.
* Carbamate <=> Carbamoyl phosphate. ATP + Carbamate <=> ADP + Carbamoyl phosphate (R01395, EC 6.3.5.5). Catalysed by carbamoyl-phosphate synthase large subunit: carB; carbamoyl-phosphate synthase small subunit: carA.
* D-Allose 6-phosphate <=> D-Allulose 6-phosphate (R09030, EC 5.3.1.6). Catalysed by ribose 5-phosphate isomerase B: OVN18_09975.
* L-Selenocysteine <=> L-Alanine + Hydrogen selenide. L-Selenocysteine + Reduced acceptor <=> Hydrogen selenide + L-Alanine + Acceptor (R03599, EC 4.4.1.16). Catalysed by cysteine desulfurase / selenocysteine lyase: OVN18_07750.
* Phylloquinone <=> Phylloquinol. Phylloquinone + NADH + H+ <=> Phylloquinol + NAD+ (R03816, EC 1.6.5.2). Catalysed by NAD(P)H dehydrogenase (quinone): OVN18_09935.
* Glutaminyl-tRNA <=> L-Glutamyl-tRNA(Gln). Glutaminyl-tRNA + L-Glutamate + Orthophosphate + ADP <=> L-Glutamyl-tRNA(Gln) + L-Glutamine + ATP + H2O (R03905, EC 6.3.5.7). Catalysed by aspartyl-tRNA(Asn)/glutamyl-tRNA(Gln) amidotransferase subunit A: gatA (OVN18_09145); aspartyl-tRNA(Asn)/glutamyl-tRNA(Gln) amidotransferase subunit B: gatB (OVN18_09155); aspartyl-tRNA(Asn)/glutamyl-tRNA(Gln) amidotransferase subunit C: gatC (OVN18_09140).
* 3-Hydroxyisovaleryl-CoA <=> 3-Methylcrotonyl-CoA. 3-Hydroxyisovaleryl-CoA <=> 3-Methylcrotonyl-CoA + H2O (R04137, EC 4.2.1.17). Catalysed by enoyl-CoA hydratase: OVN18_06085.
* alpha-D-Galactosyl-(1->4)-beta-D-galactosyl-(1->4)-beta-D-glucosyl-(1<->1)-ceramide <=> Lactosylceramide. alpha-D-Galactosyl-(1->4)-beta-D-galactosyl-(1->4)-beta-D-glucosyl-(1<->1)-ceramide + H2O <=> D-Galactose + Lactosylceramide (R03618, EC 3.2.1.22). Catalysed by alpha-galactosidase: OVN18_12165.
* (2S,3S)-3-Hydroxy-2-methylbutanoyl-CoA <=> 2-Methylbut-2-enoyl-CoA. (2S,3S)-3-Hydroxy-2-methylbutanoyl-CoA <=> 2-Methylbut-2-enoyl-CoA + H2O (R04204, EC 4.2.1.17). Catalysed by enoyl-CoA hydratase: OVN18_06085.
* 2-Methylbut-2-enoyl-CoA <=> (S)-2-Methylbutanoyl-CoA. (S)-2-Methylbutanoyl-CoA + Acceptor <=> 2-Methylbut-2-enoyl-CoA + Reduced acceptor (R03172, EC 1.3.8.5). Catalysed by short-chain 2-methylacyl-CoA dehydrogenase: OVN18_09910.
* Phenylpropanoate <=> cis-3-(Carboxy-ethyl)-3,5-cyclo-hexadiene-1,2-diol. Phenylpropanoate + Oxygen + NADH + H+ <=> cis-3-(Carboxy-ethyl)-3,5-cyclo-hexadiene-1,2-diol + NAD+ (R06782, EC 1.14.12.19). Catalysed by 3-phenylpropionate/trans-cinnamate dioxygenase ferredoxin component: OVN18_12040.
* 5-Hydroxyindoleacetaldehyde <=> 5-Hydroxyindoleacetate. 5-Hydroxyindoleacetaldehyde + NAD+ + H2O <=> 5-Hydroxyindoleacetate + H+ + NADH (R04903, EC 1.2.1.3). Catalysed by aldehyde dehydrogenase (NAD+): OVN18_10910.
* L-Selenocysteine <=> L-Selenocystathionine. O-Phosphorylhomoserine + L-Selenocysteine <=> L-Selenocystathionine + Orthophosphate (R04944, EC 2.5.1.48). Catalysed by cystathionine gamma-synthase: OVN18_03125.
* L-Selenomethionine <=> Methaneselenol. L-Selenomethionine + H2O <=> Methaneselenol + Ammonia + 2-Oxobutanoate (R04770, EC 4.4.1.11). Catalysed by methionine-gamma-lyase: OVN18_12465.
* L-Selenomethionine <=> Selenomethionyl-tRNA(Met). ATP + L-Selenomethionine + tRNA(Met) <=> AMP + Diphosphate + Selenomethionyl-tRNA(Met) (R04773, EC 6.1.1.10). Catalysed by methionyl-tRNA synthetase: metG (OVN18_07990).
* L-Selenocysteine <=> L-Selenocystathionine. O-Succinyl-L-homoserine + L-Selenocysteine <=> L-Selenocystathionine + Succinate (R04946, EC 2.5.1.48). Catalysed by cystathionine gamma-synthase: OVN18_03125.
* trans-3-Chloroacrylic acid <=> trans-3-Chloroallyl aldehyde. trans-3-Chloroallyl aldehyde + H2O <=> trans-3-Chloroacrylic acid + 2 H+ (R05237, EC 1.2.1.3). Catalysed by aldehyde dehydrogenase (NAD+): OVN18_10910.
* cis-3-Chloroacrylic acid <=> cis-3-Chloroallyl aldehyde. cis-3-Chloroallyl aldehyde + H2O <=> cis-3-Chloroacrylic acid + 2 H+ (R05238, EC 1.2.1.3). Catalysed by aldehyde dehydrogenase (NAD+): OVN18_10910.
* Chloroacetic acid <=> Chloroacetaldehyde. Chloroacetaldehyde + NAD+ + H2O <=> Chloroacetic acid + NADH + H+ (R05286, EC 1.2.1.3). Catalysed by aldehyde dehydrogenase (NAD+): OVN18_10910.
* Chloroacetic acid <=> Glycolate. Chloroacetic acid + H2O <=> Glycolate + Hydrochloric acid (R05287, EC 3.8.1.2). Catalysed by 2-haloacid dehalogenase: OVN18_12510.
* Adipate semialdehyde <=> Adipate. Adipate semialdehyde + NADP+ + H2O <=> Adipate + NADPH + H+ (R05099, EC 1.2.1.4). Catalysed by NADP-dependent aldehyde dehydrogenase: OVN18_05585.
* 2-Chloromaleylacetate <=> 2-Maleylacetate. 2-Chloromaleylacetate + NADH <=> 2-Maleylacetate + NAD+ + Cl- (R05355, EC 1.3.1.32). Catalysed by maleylacetate reductase: OVN18_09685.
* cis-2-Chloro-4-carboxymethylenebut-2-en-1,4-olide <=> 2-Chloromaleylacetate. cis-2-Chloro-4-carboxymethylenebut-2-en-1,4-olide + H2O <=> 2-Chloromaleylacetate (R05511, EC 3.1.1.45). Catalysed by carboxymethylenebutenolidase: OVN18_03820.
* 4-Chlorophenol <=> 4-Chlorocatechol. 4-Chlorophenol + Oxygen + NADPH + H+ <=> 4-Chlorocatechol + NADP+ + H2O (R05441, EC 1.14.13.20). Catalysed by 2,4-dichlorophenol 6-monooxygenase: OVN18_09695.
* 4-Chlorocatechol <=> 5-Chloro-2-hydroxymuconic semialdehyde. 4-Chlorocatechol + Oxygen <=> 5-Chloro-2-hydroxymuconic semialdehyde (R05406, EC 1.13.11.2). Catalysed by catechol 2,3-dioxygenase: OVN18_04045.
* L-Allothreonine <=> Glycine. L-Allothreonine <=> Glycine + Acetaldehyde (R06171, EC 4.1.2.48). Catalysed by threonine aldolase: OVN18_04290.
* (R)-Lipoate <=> Lipoyl-AMP. ATP + (R)-Lipoate <=> Diphosphate + Lipoyl-AMP (R07770, EC 6.3.1.20). Catalysed by lipoate---protein ligase: OVN18_05770.
* 4-Fluoromuconolactone <=> 2-Maleylacetate. 4-Fluoromuconolactone + H2O <=> 2-Maleylacetate + Hydrofluoric acid (R08121, EC 3.1.1.45). Catalysed by carboxymethylenebutenolidase: OVN18_03820.
* Linamarin <=> Acetone cyanohydrin. Linamarin + H2O <=> Acetone cyanohydrin + beta-D-Glucose (R10040, EC 3.2.1.21). Catalysed by beta-glucosidase: OVN18_03080, OVN18_05915.
* Propan-2-ol <=> Acetone. Propan-2-ol + NAD+ <=> Acetone + NADH + H+ (R10703, EC 1.1.1.-). Catalysed by alcohol dehydrogenase: OVN18_07305.
* (S)-2-Aminobutanoate <=> 2-Oxobutanoate. (S)-2-Aminobutanoate + 2-Oxoglutarate <=> 2-Oxobutanoate + L-Glutamate (R10991, EC 2.6.1.42). Catalysed by branched-chain amino acid aminotransferase: OVN18_01840.
* (R)-Lipoate <=> Enzyme N6-(lipoyl)lysine. ATP + (R)-Lipoate + [Lipoyl-carrier protein]-L-lysine <=> Protein N6-(lipoyl)lysine + AMP + Diphosphate (R11143, EC 6.3.1.20). Catalysed by lipoate---protein ligase: OVN18_05770.
* (R)-Lipoate <=> Lipoylprotein. ATP + (R)-Lipoate + Glycine cleavage system H <=> Lipoylprotein + AMP + Diphosphate (R12433, EC 6.3.1.20). Catalysed by lipoate---protein ligase: OVN18_05770.
* Dihydrolipoate <=> Dihydrolipoyl-AMP. ATP + Dihydrolipoate <=> Dihydrolipoyl-AMP + Diphosphate (R12434). Catalysed by lipoate---protein ligase: OVN18_05770.
* Bilirubin <=> Biliverdin. Bilirubin + Oxidised coenzyme F420-(gamma-Glu)n <=> Biliverdin + Reduced coenzyme F420-(gamma-Glu)n (R12481, EC 1.3.98.-). Catalysed by F420H(2)-dependent biliverdin reductase: OVN18_08080.
* Daidzin <=> Daidzein. Daidzin + H2O <=> Daidzein + beta-D-Glucose (R13051, EC 3.2.1.21). Catalysed by beta-glucosidase: OVN18_03080, OVN18_05915.
* Acyl-[acyl-carrier protein] + Malonyl-[acyl-carrier protein] <=> 3-Oxoacyl-[acyl-carrier protein] + CO2 + Acyl-carrier protein (R02768, EC 2.3.1.179). Catalysed by 3-oxoacyl-[acyl-carrier-protein] synthase II: OVN18_11195.

## Other genes on the map
* atpB (OVN18_10310): F0F1 ATP synthase subunit A [K02108]
* OVN18_10320: F0F1 ATP synthase subunit B [K02109]
* atpE (OVN18_10315): ATP synthase F0 subunit C [K02110]
* atpA (OVN18_10330): F0F1 ATP synthase subunit alpha [K02111; EC 7.1.2.2, 7.2.2.1]
* atpD (OVN18_10340): F0F1 ATP synthase subunit beta [K02112; EC 7.1.2.2, 7.2.2.1]
* OVN18_10325: F0F1 ATP synthase subunit delta [K02113]
* OVN18_10345: F0F1 ATP synthase subunit epsilon [K02114]
* OVN18_10335: F0F1 ATP synthase subunit gamma [K02115]
* ctaD (OVN18_12525): cytochrome c oxidase subunit I [K02274; EC 7.1.1.9]
* coxB (OVN18_12530): cytochrome c oxidase subunit II [K02275; EC 7.1.1.9]
* OVN18_12490: heme-copper oxidase subunit III [K02276; EC 7.1.1.9]
* OVN18_12650: penicillin-binding protein 2 [K03587; EC 3.4.16.4]
* OVN18_08225: FAD-dependent oxidoreductase [K03885; EC 1.6.5.9]
* OVN18_12495: cytochrome c [K03889; EC 7.1.1.8]
* OVN18_12500: Rieske 2Fe-2S domain-containing protein [K03890; EC 7.1.1.8]
* OVN18_12505: ubiquinol-cytochrome c reductase cytochrome b subunit [K03891; EC 7.1.1.8]
* OVN18_04825: penicillin-binding protein 2 [K05364]
* OVN18_12195: hypothetical protein [K07258; EC 3.4.16.4]
* OVN18_02685: D-alanyl-D-alanine carboxypeptidase [K07259; EC 3.4.16.4, 3.4.21.-]
* OVN18_05935: M15 family metallopeptidase [K07260; EC 3.4.17.14]

This pathway is Metabolic pathways - Microcella daejeonensis.
KEGG pathway mdb01100

## Modules complete in this genome
* Valine/isoleucine biosynthesis, pyruvate => valine / 2-oxobutanoate => isoleucine (M00019)
* Serine biosynthesis, glycerate-3P => serine (M00020)
* Cysteine biosynthesis, serine => cysteine (M00021)
* Riboflavin biosynthesis, plants and bacteria, GTP => riboflavin/FMN/FAD (M00125)
* C10-C20 isoprenoid biosynthesis, bacteria (M00364)
* C10-C20 isoprenoid biosynthesis, archaea (M00365)
* Histidine biosynthesis, PRPP => histidine (M00026)
* Ornithine biosynthesis, glutamate => ornithine (M00028)
* De novo purine biosynthesis, PRPP + glutamine => IMP (M00048)
* Adenine ribonucleotide biosynthesis, IMP => ADP,ATP (M00049)
* Guanine ribonucleotide biosynthesis, IMP => GDP,GTP (M00050)
* Pyrimidine ribonucleotide biosynthesis, UMP => UDP/UTP,CDP/CTP (M00052)
* Deoxyribonucleotide biosynthesis, ADP/GDP/CDP/UDP => dATP/dGTP/dCTP/dUTP (M00053)
* beta-Oxidation, acyl-CoA synthesis (M00086)
* Succinate dehydrogenase, prokaryotes (M00149)
* Citrate cycle, first carbon oxidation, oxaloacetate => 2-oxoglutarate (M00010)
* Citrate cycle, second carbon oxidation, 2-oxoglutarate => oxaloacetate (M00011)
* Glycolysis, core module involving three-carbon compounds (M00002)
* Gluconeogenesis, oxaloacetate => fructose-6P (M00003)
* Pentose phosphate pathway (Pentose phosphate cycle) (M00004)
* PRPP biosynthesis, ribose-5P => PRPP (M00005)
* Pentose phosphate pathway, oxidative phase, glucose-6P => ribulose-5P (M00006)
* Glycolysis (Embden-Meyerhof pathway), glucose => pyruvate (M00001)
* Pentose phosphate pathway, non-oxidative phase, fructose-6P => ribose-5P (M00007)
* Citrate cycle (TCA cycle, Krebs cycle) (M00009)
* Proline biosynthesis, glutamate => proline (M00015)
* Lysine biosynthesis, succinyl-DAP pathway, aspartate => lysine (M00016)
* Threonine biosynthesis, aspartate => homoserine => threonine (M00018)
* Coenzyme A biosynthesis, pantothenate => CoA (M00120)
* C5 isoprenoid biosynthesis, non-mevalonate pathway (M00096)
* Cytochrome bc1 complex respiratory unit (M00151)
* Cytochrome c oxidase, prokaryotes (M00155)
* UDP-Glc biosynthesis, Glc => UDP-Glc (M00549)
* Glycine cleavage system (M00621)
* Galactose degradation, Leloir pathway, galactose => alpha-D-glucose-1P (M00632)
* UDP-Gal biosynthesis, Gal => UDP-Gal (M00554)
* Isoleucine biosynthesis, threonine => 2-oxobutanoate => isoleucine (M00570)
* F-type ATPase, prokaryotes and chloroplasts (M00157)
* Phosphate acetyltransferase-acetate kinase pathway, acetyl-CoA => acetate (M00579)
* Leucine biosynthesis, 2-oxoisovalerate => 2-oxoisocaproate (M00432)
* Pyruvate oxidation, pyruvate => acetyl-CoA (M00307)
* Arginine biosynthesis, ornithine => arginine (M00844)
* Lipoic acid biosynthesis, plants and bacteria, octanoyl-ACP => dihydrolipoyl-E2/H (M00881)
* Pyrimidine deoxyribonucleotide biosynthesis, UDP => dTTP (M00938)
* Proline degradation, proline => glutamate (M00970)
* UDP-GlcNAc biosynthesis, prokaryotes, Fru-6P => UDP-GlcNAc (M00909)
* Pyridoxal phosphate biosynthesis, R5P + glyceraldehyde-3P + glutamine => pyridoxal-P (M00916)
* UDP-MurNAc biosynthesis, Fru-6P => UDP-MurNAc (M00995)
* Ornithine-ammonia cycle (M00978)
* UDP-Galf biosynthesis, UDP-Glc => UDP-Galf (M01004)
* Methylcitrate cycle (M00982)
* GDP-Man biosynthesis, Fru-6P => GDP-Man (M01000)
